Reactions with no subsystem in Campylobacter gracilis ATCC 33236
Subsystem of EMBL GEMs Campylobacter gracilis ATCC 33236, a genome-scale metabolic model of Campylobacter gracilis ATCC 33236. It holds 5 reactions and 3 genes.

1. KDOCT, EC 2.7.7.38
   CTP + 3-Deoxy-D-manno-2-octulosonate -> CMP-3-deoxy-D-manno-octulosonate + Diphosphate  (cytosol)
   Genes: WP_005871855.1

2. Nicotinate phosphoribosyltransferase
   Nicotinate D-ribonucleotide + Diphosphate <-> H+ + Nicotinate + 5-Phospho-alpha-D-ribose 1-diphosphate  (cytosol)
   Genes: WP_005869805.1

3. Biomass reaction
   0.000215957 10-Formyltetrahydrofolate + 0.497466 L-Alanine + 0.000215957 S-Adenosyl-L-methionine + 0.286451 L-Arginine + 0.233442 L-Asparagine + 0.233442 L-Aspartate + 52.4155 ATP + 0.00504062 Calcium + 0.00504062 Chloride + 0.000557809 CoA + 9.68419e-05 Co2+ + 0.129292 CTP + 0.000686609 Cu2+ + 0.0886878 L-Cysteine + 0.0253397 DATP + 0.0261638 DCTP + 0.0261638 DGTP + 0.0253397 DTTP + 0.000215957 FAD + 0.00650293 Fe2+ + 0.00756142 Fe3+ + 0.254849 L-Glutamine + 0.254849 L-Glutamate + 0.59329 Glycine + 0.208303 GTP + 47.0666 H2O + 0.0917461 L-Histidine + 0.281354 L-Isoleucine + 0.189029 Potassium + 0.436303 L-Leucine + 0.332324 L-Lysine + 0.148832 L-Methionine + 0.00840103 Magnesium + 0.000215957 5,10-Methylenetetrahydrofolate + 0.000669178 Mn2+ + 9.68419e-05 Menaquinol 8 + 0.00177318 NAD+ + 0.000432883 NADP+ + 0.179414 L-Phenylalanine + 0.214074 L-Proline + 0.000215957 Pyridoxal 5'-phosphate + 0.000215957 Riboflavin + 0.208977 L-Serine + 0.004201 Sulfate + 0.000215957 5,6,7,8-Tetrahydrofolate + 0.000215957 Thiamine diphosphate + 0.245675 L-Threonine + 0.0550478 L-Tryptophan + 0.133541 L-Tyrosine + 0.0968419 Undecaprenyl-diphospho-N-acetylmuramoyl-(N-acetylglucosamine)-L-ala-D-glu-meso-2,6-diaminopimeloyl-D-ala-D-ala + 0.139553 UTP + 0.409798 L-Valine + 0.000330231 Zinc -> 52.2462 ADP + 52.2462 H+ + 52.242 Phosphate + 0.749462 Diphosphate  (cytosol)

4. Pyruvate synthase
   CoA + Pyruvate + Ferredoxin (oxidized form 4:2) <-> Acetyl-CoA + CO2 + H+ + Ferredoxin (reduced form 4:2)  (cytosol)
   Genes: WP_005870812.1

5. Sulfite reductase (ferredoxin dependent)
   8 H+ + Sulfite + 3 Ferredoxin (reduced form 4:2) -> 3 H2O + Hydrogen sulfide + 3 Ferredoxin (oxidized form 4:2)  (cytosol)